Pathway: Mycolic acid biosynthesis - Sphingomonas sp. LM7
KEGG pathway splm00074
Organism: Sphingomonas sp. LM7 (Prokaryotes > Bacteria > Alphaproteobacteria > Sphingomonas)
Genes are placed on KEGG's reference pathway by orthology. The organism may not use every step.
Class: Metabolism > Lipid metabolism

Reactions
* Malonyl-CoA + Acyl-carrier protein => Malonyl-[acyl-carrier protein]. Malonyl-CoA + Acyl-carrier protein <=> CoA + Malonyl-[acyl-carrier protein] (R01626, EC 2.3.1.39). Catalysed by [acyl-carrier-protein] S-malonyltransferase: BXU08_06195.
* Apo-[acyl-carrier protein] => Acyl-carrier protein. CoA + Apo-[acyl-carrier protein] <=> Adenosine 3',5'-bisphosphate + Acyl-carrier protein (R01625, EC 2.7.8.7). Catalysed by holo-[acyl-carrier protein] synthase: BXU08_15245.

Other genes on the map
* BXU08_00970: phosphopantetheine-binding protein [K02078]
* BXU08_06175: acyl carrier protein [K02078]
